One subsystem of Path2Models BMID000000142712, a genome-scale metabolic model of Chlamydia trachomatis A/363: 5 reactions and 7 genes.
The model assigns no subsystems; reactions are grouped by the KEGG pathway of their KEGG reaction, so a group may be only a fragment of its pathway. Arrows are two-way because the pipeline did not curate directions.

1. Succinate:ubiquinone oxidoreductase, EC 1.3.5.1
   succinate(2-) + Ubiquinone <=> Ubiquinol + fumarate(2-)  (intracellular)
   Genes: A363_00633 or A363_00635 or A363_00636

2. butanal:NADP+ oxidoreductase (CoA-acylating), EC 1.2.1.10, 1.2.1.57
   H(+) + butanoyl-CoA + NADPH <=> butanal + CoA + NADP(+)  (intracellular)

3. R03545, EC 1.1.1.-
   H(+) + butanal + NADPH <=> butan-1-ol + NADP(+)  (intracellular)

4. Acetyl-CoA:formate C-acetyltransferase, EC 1.97.1.4, 2.3.1.54
   CoA + pyruvate <=> acetyl-CoA(4-) + formate  (intracellular)
   Genes: A363_00262 or A363_00263 or A363_00264 or A363_00599

5. pyruvate:ferredoxin 2-oxidoreductase (CoA-acetylating), EC 1.2.7.-, 1.2.7.1
   H(+) + CO(2) + reduced ferredoxin + acetyl-CoA(4-) <=> CoA + oxidized ferredoxin + pyruvate  (intracellular)
   Genes: A363_00262 or A363_00263 or A363_00264 or A363_00599

Genes: A363_00262, A363_00263, A363_00264, A363_00599, A363_00633, A363_00635, A363_00636

Subsystem: Butanoate metabolism